Reactions with no subsystem in an organism or community that the file does not name (part 2 of 2)
Subsystem of iNV706 (Fxe/biomodels), a genome-scale metabolic model of an organism or community that the file does not name. It holds 252 reactions and 178 genes.

133. L-Lysine exchange
   L-Lysine ⇌  (extracellular space)
   Genes: unknown gene

134. Biotin exchange
   Biotin ⇌  (extracellular space)
   Genes: unknown gene

135. guanylate kinase (dGMP:ATP), EC 2.7.4.8
   ATP + DGMP ⇌ ADP + DGDP  (cytosol)
   Genes: (EF2595) or (EF3127)

136. xylulokinase, EC 2.7.1.17
   xul_D + ATP ⇌ D-Xylulose 5-phosphate + ADP + H+  (cytosol)
   Genes: EF0557

137. adenylosuccinate lyase, EC 4.3.2.2
   (S)-2-[5-Amino-1-(5-phospho-D-ribosyl)imidazole-4-carboxamido]succinate → 5-Amino-1-(5-Phospho-D-ribosyl)imidazole-4-carboxamide + Fumarate  (cytosol)
   Genes: EF2361

138. fumarate reductase (NADH), EC 1.3.1.6
   Fumarate + H+ + NADH ⇌ NAD+ + Succinate  (cytosol)
   Genes: EF2566

139. dihydroorotic acid dehydrogenase (fumarat), EC 1.3.98.1
   Succinate + Orotate → dhor_S + Fumarate  (cytosol)
   Genes: ((EF0285) and (EF2561)) or ((EF1714) and (EF1715))

140. adenylosuccinate lyase, EC 4.3.2.2
   N6-(1,2-Dicarboxyethyl)-AMP → AMP + Fumarate  (cytosol)
   Genes: EF2361

141. xylose isomerase, EC 5.3.1.5
   xul_D ⇌ D-Xylose  (cytosol)
   Genes: EF0557

142. UDP-N-Acetylglucosamine-4-epimerase, EC 5.1.3.7
   UDP-N-acetyl-D-glucosamine ⇌ uacgal  (cytosol)
   Genes: EF2150

143. Orotate exchange
   Orotate ⇌  (extracellular space)
   Genes: unknown gene

144. 4-Aminobenzoate exchange
   4-Aminobenzoate ⇌  (extracellular space)
   Genes: unknown gene

145. Cytosine exchange
   Cytosine ⇌  (extracellular space)
   Genes: unknown gene

146. L-Lactate exchange
   L-Lactate ⇌  (extracellular space)
   Genes: unknown gene

147. N-acetylgalactosamine 6-phosphate deacetylase
   N Acetyl D galactosamine 6 phosphate C8H16NO9P + H2O → Acetate + gala6p  (cytosol)
   Genes: unknown gene

148. galactosamine 6-phosphate deaminase
   gala6p + H2O → tag6p + Ammonium  (cytosol)
   Genes: unknown gene

149. propanoate transport
   propanoate (pa_c) ⇌ propanoate (pa_e)  (cell)

150. agmatine deiminase
   agma + H2O ⇌ cbpptrc + Ammonium  (cytosol)
   Genes: unknown gene

151. putrescine carbamoyltransferase
   cbpptrc + Phosphate + H+ ⇌ Carbamoyl phosphate + Putrescine  (cytosol)
   Genes: unknown gene

152. Carbamate Kinase, EC 2.7.2.2
   CO2 + Ammonium + ATP ⇌ Carbamoyl phosphate + ADP + 2 H+  (cytosol)
   Genes: (EF0106) or (EF0386) or (EF0735) or (EF2575)

153. apolipoprotein N-acyl transferase, EC 2.3.1.89
   Acetyl-CoA + H2O + 2,3,4,5-Tetrahydrodipicolinate ⇌ N Acetyl L 2 amino 6 oxopimelate + CoA  (cytosol)
   Genes: EF1133

154. formate dehydrogenase, EC 1.2.1.2
   Formate + NAD+ → CO2 + NADH  (cytosol)
   Genes: (EF1390) and (EF1388) and (EF1389)

155. RNA synthesis, L.plantarum specific
   0.66 ATP + 0.2 CTP + 0.32 GTP + 0.4 H2O + 0.22 UTP → 0.01 RNA_LPL + 0.4 ADP + 0.4 H+ + 0.4 Phosphate + Diphosphate  (cytosol)
   Genes: unknown gene

156. L-Isoleucine exchange
   L-Isoleucine ⇌  (extracellular space)
   Genes: unknown gene

157. N-acetylglucosaminyldiphospho-undecaprenol-N-acetyl-beta-D-mannosaminyltransferase, EC 2.4.1.187
   UDP-N-acetyl-D-mannosamine + Undecaprenyl diphospho N-acetyl-glucosamine → H+ + UDP + Undecaprenyl diphospho N acetylglucosamine N acetylmannosamine  (cytosol)
   Genes: EF1173

158. CDP-glycerol glycerophosphotransferase, EC 2.7.8.12
   3 CDPglycerol + Undecaprenyl diphospho N acetylglucosamine N acetylmannosamine → 3 CMP + 4 H+ + unagama3gp  (cytosol)
   Genes: EF2493

159. D-Glucose exchange
   D-Glucose ⇌  (extracellular space)
   Genes: unknown gene

160. β-fructofuranosidase, EC 3.2.1.26
   Raffinose + H2O → D-Fructose + Melibiose  (cytosol)
   Genes: EF1603

161. H2O exchange
   H2O ⇌  (extracellular space)
   Genes: unknown gene

162. Xanthine exchange
   Xanthine ⇌  (extracellular space)
   Genes: unknown gene

163. Ethanol exchange
   Ethanol ⇌  (extracellular space)
   Genes: unknown gene

164. Inosine exchange
   Inosine ⇌  (extracellular space)
   Genes: unknown gene

165. Citrate exchange
   Citrate ⇌  (extracellular space)
   Genes: unknown gene

166. nh4 Dissociation
   Ammonium ⇌ H+ + Ammonia  (cytosol)
   Genes: unknown gene

167. Exchange for Serine
   L-Serine ⇌  (extracellular space)
   Genes: unknown gene

168. cytidine deaminase, EC 3.5.4.5
   Cytidine + H2O ⇌ Uridine + Ammonia  (cytosol)
   Genes: (EF0175) or (EF2206)

169. Isovalerate exchange
   Isovalerate ⇌  (extracellular space)
   Genes: unknown gene

170. 3',5'-cyclic-nucleotide phosphodiesterase (nicotinate), EC 3.1.3.5
   Nicotinate D-ribonucleotide + H2O ⇌ Nicotinate D-ribonucleoside + Phosphate  (cytosol)
   Genes: EF0062

171. N-acetylmannosamine 6-phoshpate epimerase
   N-Acetyl-D-mannosamine 6-phosphate → N-Acetyl-D-glucosamine 6-phosphate  (cytosol)
   Genes: (EF0069) or (EF0540)

172. Acetaldehyde exchange
   Acetaldehyde ⇌  (extracellular space)
   Genes: unknown gene

173. Pyridoxine exchange
   Pyridoxine ⇌  (extracellular space)
   Genes: unknown gene

174. mannonate dehydratase, EC 4.2.1.8
   mno_D ⇌ 2-Dehydro-3-deoxy-D-gluconate + H2O  (cytosol)
   Genes: EF3135

175. 6-phospho-beta-glucosidase
   6-Phospho-beta-D-glucosyl-(1,4)-D-glucose + H2O → D-Glucose 6-phosphate + D-Glucose  (cytosol)
   Genes: unknown gene

176. L-Leucine exchange
   L-Leucine ⇌  (extracellular space)
   Genes: unknown gene

177. Acetate exchange
   Acetate ⇌  (extracellular space)
   Genes: unknown gene

178. acylphosphatase, EC 3.6.1.7
   Acetyl phosphate + H2O → Acetate + H+ + Phosphate  (cytosol)
   Genes: EF2401

179. maltose O-acetyltransferase, EC 2.3.1.79
   Acetyl-CoA + Maltose → Acetyl-maltose + CoA  (cytosol)
   Genes: (EF0250) or (EF1066)

180. Pyruvate exchange
   Pyruvate ⇌  (extracellular space)
   Genes: unknown gene

181. DNA synthesis, LPL specific
   1.37 ATP + 0.28 DATP + 0.22 DCTP + 0.22 DGTP + 0.28 DTTP + 1.37 H2O → 0.01 DNA_LPL + 1.37 ADP + 1.37 H+ + 1.37 Phosphate + Diphosphate  (cytosol)
   Genes: unknown gene

182. 3-methyl-2-oxobutanoate hydroxymethyltransferase, EC 2.1.2.11
   5,10-Methylenetetrahydrofolate + 3-Methyl-2-oxobutanoate + H2O ⇌ 5,6,7,8-Tetrahydrofolate + 2-Dehydropantoate  (cytosol)
   Genes: EF1860

183. glycine hydroxymethyltransferase, EC 2.1.2.1
   Glycine + H2O + 5,10-Methylenetetrahydrofolate ⇌ L-Serine + 5,6,7,8-Tetrahydrofolate  (cytosol)
   Genes: EF2550

184. pantotate—ß-alanine ligase
   pant_R + Beta-Alanine + ATP ⇌ pnto_R + AMP + Diphosphate + H+  (cytosol)
   Genes: EF1859

185. L-Glutamate exchange
   L-Glutamate ⇌  (extracellular space)
   Genes: unknown gene

186. alkaline phosphatase, EC 3.1.3.1
   2-Amino-4-hydroxy-6-(erythro-1,2,3-trihydroxypropyl)dihydropteridine triphosphate + 2 H2O ⇌ Dihydroneopterin + Phosphate + Diphosphate + H+  (cytosol)
   Genes: EF2973

187. Thiamin exchange
   Thiamin ⇌  (extracellular space)
   Genes: unknown gene

188. pyrroline-5-carboxylate reductase, EC 1.5.1.2
   1-Pyrroline-5-carboxylate + 2 H+ + NADPH ⇌ NADP+ + L-Proline  (cytosol)
   Genes: (EF0961) or (EF2424)

189. ornithine cyclodeaminase, EC 4.3.1.12
   L-Proline + Ammonium → L Ornithine  (cytosol)
   Genes: (EF0188) or (EF0616)

190. nh4 Dissociation extracellular
   Ammonium ⇌ H+ + Ammonia  (extracellular space)
   Genes: unknown gene

191. L-Threonine exchange
   L-Threonine ⇌  (extracellular space)
   Genes: unknown gene

192. acyl-carrier protein synthase, EC 2.7.8.7
   Apoprotein + CoA → Acyl carrier Protein + H+ + Adenosine 3',5'-bisphosphate  (cytosol)
   Genes: (EF0848) or (EF2884) or (EF3111)

193. Malonyl-CoA:[acyl-carrier-protein] S-malonyltransferase, EC 2.3.1.39
   Acyl carrier Protein + Malonyl CoA → CoA + Malonyl acyl carrier protein  (cytosol)
   Genes: EF2882

194. beta-ketoacyl-ACP synthase III, EC 2.3.1.180
   Acetyl-CoA + H+ + Malonyl acyl carrier protein → Acetoacetyl acyl carrier protein + CO2 + CoA  (cytosol)
   Genes: EF2885

195. (3R)-3-Hydroxybutanoyl-[acyl-carrier protein]:NADP+ oxidoreductase, EC 1.1.1.100
   Acetoacetyl acyl carrier protein + H+ + NADPH → 3R 3 Hydroxybutanoyl acyl carrier protein + NADP+  (cytosol)
   Genes: (EF2881) or (EF1667) or (EF1773)

196. (3R)-3-Hydroxybutanoyl-[acyl-carrier-protein] hydro-lyase, EC 4.2.1.58
   3R 3 Hydroxybutanoyl acyl carrier protein → But 2 enoyl acyl carrier protein + H2O  (cytosol)
   Genes: (EF2878) or (EF0284)

197. Butyryl-[acyl-carrier protein]:malonyl-CoA C-acyltransferase, EC 1.3.1.10
   But 2 enoyl acyl carrier protein + H+ + NADH → Butyryl acyl carrier protein + NAD+  (cytosol)
   Genes: EF2883

198. Butyryl-[acyl-carrier protein]:malonyl-[acyl-carrier-protein]C-acyltransferase (decarboxylating), EC 2.3.1.41
   Butyryl acyl carrier protein + H+ + Malonyl acyl carrier protein → 3 Oxohexanoyl acyl carrier protein + Acyl carrier Protein + CO2  (cytosol)
   Genes: (EF0283) or (EF2880)

199. (3R)-3-Hydroxyhexanoyl-[acyl-carrier-protein]:NADP+ oxidoreductase, EC 1.1.1.100
   3 Oxohexanoyl acyl carrier protein + H+ + NADPH → 3 Hydroxyhexanoyl acp + NADP+  (cytosol)
   Genes: (EF2881) or (EF1667) or (EF1773)

200. (3R)-3-Hydroxybutanoyl-[acyl-carrier-protein] hydro-lyase, EC 4.2.1.58
   3 Hydroxyhexanoyl acp → Trans Hex 2 enoyl acp + H2O  (cytosol)
   Genes: (EF2878) or (EF0284)

201. Hexanoyl-[acyl-carrier protein]:malonyl-CoA C-acyltransferase, EC 1.3.1.10
   Trans Hex 2 enoyl acp + H+ + NADH → Hexanoyl acyl carrier protein + NAD+  (cytosol)
   Genes: (EF0282) or (EF2883)

202. Hexanoyl-[acyl-carrier protein]:malonyl-[acyl-carrier-protein] C-acyltransferase, EC 2.3.1.41
   H+ + Hexanoyl acyl carrier protein + Malonyl acyl carrier protein → 3 Oxooctanoyl acyl carrier protein + Acyl carrier Protein + CO2  (cytosol)
   Genes: (EF0283) or (EF2880)

203. (3R)-3-Hydroxyoctanoyl-[acyl-carrier-protein]:NADP+ oxidoreductase, EC 1.1.1.100
   3 Oxooctanoyl acyl carrier protein + H+ + NADPH → 3 Hydroxyoctanoyl acyl carrier protein + NADP+  (cytosol)
   Genes: (EF2881) or (EF1667) or (EF1773)

204. ((3R)-3-Hydroxybutanoyl-[acyl-carrier-protein] hydro-lyase, EC 4.2.1.58
   3 Hydroxyoctanoyl acyl carrier protein → Trans Oct 2 enoyl acp + H2O  (cytosol)
   Genes: (EF2878) or (EF0284)

205. Octanoyl-[acyl-carrier protein]:malonyl-CoA C-acyltransferase, EC 1.3.1.10
   Trans Oct 2 enoyl acp + H+ + NADH → NAD+ + Octanoyl acyl carrier protein  (cytosol)
   Genes: (EF0282) or (EF2883)

206. Octanoyl-[acyl-carrier protein]:malonyl-[acyl-carrier-protein]   C-acyltransferase (decarboxylating), EC 2.3.1.41
   H+ + Malonyl acyl carrier protein + Octanoyl acyl carrier protein → 3 Oxodecanoyl acyl carrier protein + Acyl carrier Protein + CO2  (cytosol)
   Genes: (EF0283) or (EF2880)

207. (3R)-3-Hydroxydecanoyl-[acyl-carrier-protein]:NADP+ oxidoreductase, EC 1.1.1.100
   3 Oxodecanoyl acyl carrier protein + H+ + NADPH → 3R 3 Hydroxydecanoyl acyl carrier protein + NADP+  (cytosol)
   Genes: (EF2881) or (EF1667) or (EF1773)

208. (3R)-3-Hydroxybutanoyl-[acyl-carrier-protein] hydro-lyase, EC 4.2.1.58
   3R 3 Hydroxydecanoyl acyl carrier protein → Trans Dec 2 enoyl acyl carrier protein + H2O  (cytosol)
   Genes: (EF2878) or (EF0284)

209. Decanoyl-[acyl-carrier protein]:malonyl-CoA  C-acyltransferase, EC 1.3.1.10
   Trans Dec 2 enoyl acyl carrier protein + H+ + NADH → Decanoyl acyl carrier protein + NAD+  (cytosol)
   Genes: (EF0282) or (EF2883)

210. Decanoyl-[acyl-carrier protein]:malonyl-[acyl-carrier-protein] C-acyltransferase, EC 2.3.1.41
   Decanoyl acyl carrier protein + H+ + Malonyl acyl carrier protein → 3 Oxododecanoyl acyl carrier protein + Acyl carrier Protein + CO2  (cytosol)
   Genes: (EF0283) or (EF2880)

211. 3R)-3-Hydroxydodecanoyl-[acyl-carrier-protein]:NADP+ oxidoreductase, EC 1.1.1.100
   3 Oxododecanoyl acyl carrier protein + H+ + NADPH → 3 Hydroxydodecanoyl acyl carrier protein + NADP+  (cytosol)
   Genes: (EF2881) or (EF1667) or (EF1773)

212. (3R)-3-Hydroxybutanoyl-[acyl-carrier-protein] hydro-lyase, EC 4.2.1.58
   3 Hydroxydodecanoyl acyl carrier protein → Trans Dodec 2 enoyl acyl carrier protein + H2O  (cytosol)
   Genes: (EF2878) or (EF0284)

213. Dodecanoyl-[acyl-carrier protein]: malonyl-CoA  C-acyltransferase, EC 1.3.1.10
   Trans Dodec 2 enoyl acyl carrier protein + H+ + NADH → Dodecanoyl acyl carrier protein + NAD+  (cytosol)
   Genes: (EF0282) or (EF2883)

214. Dodecanoyl-[acyl-carrier-protein]:malonyl-[acyl-carrier-protein]  C-acyltransferase, EC 2.3.1.41
   Dodecanoyl acyl carrier protein + H+ + Malonyl acyl carrier protein → 3 Oxotetradecanoyl acyl carrier protein + Acyl carrier Protein + CO2  (cytosol)
   Genes: (EF0283) or (EF2880)

215. 3R)-3-Hydroxytetradecanoyl-[acyl-carrier-protein]:NADP+ oxidoreductase, EC 1.1.1.100
   3 Oxotetradecanoyl acyl carrier protein + H+ + NADPH → 3R 3 Hydroxytetradecanoyl acyl carrier protein + NADP+  (cytosol)
   Genes: (EF2881) or (EF1667) or (EF1773)

216. (3R)-3-Hydroxypalmitoyl-[acyl-carrier-protein] hydro-lyase, EC 4.2.1.58
   3R 3 Hydroxytetradecanoyl acyl carrier protein → Trans Tetradec 2 enoyl acyl carrier protein + H2O  (cytosol)
   Genes: (EF2878) or (EF0284)

217. Tetradecanoyl-[acyl-carrier protein]:malonyl-CoA  C-acyltransferase, EC 1.3.1.10
   Trans Tetradec 2 enoyl acyl carrier protein + H+ + NADH → NAD+ + Tetradecanoyl acyl carrier protein  (cytosol)
   Genes: (EF0282) or (EF2883)

218. glycerol 3-phosphate acyltransferase (Efa specific), EC 2.3.1.15
   0.075 Cis Hexadec 2 enoyl acyl carrier protein + 0.35 Cis Octadec 2 enoyl acyl carrier protein + Glycerol 3-phosphate + 0.433 Hexadecanoyl acyl carrier protein + 0.089 Octadecanoyl acyl carrier protein + 0.053 Tetradecanoyl acyl carrier protein → Acyl carrier Protein + 0.01 agly3p_LPL  (cytosol)
   Genes: EF3112

219. 1-Acyl-glycerol-3-phosphate acyltransferase (Efa specific), EC 2.3.1.51
   0.075 Cis Hexadec 2 enoyl acyl carrier protein + 0.35 Cis Octadec 2 enoyl acyl carrier protein + 0.01 agly3p_LPL + 0.433 Hexadecanoyl acyl carrier protein + 0.089 Octadecanoyl acyl carrier protein + 0.053 Tetradecanoyl acyl carrier protein → Acyl carrier Protein + 0.01 pa_LPL  (cytosol)
   Genes: EF2691

220. CDP-Diacylglycerol synthetase (LPL specific), EC 2.7.7.41
   CTP + H+ + 0.01 pa_LPL ⇌ 0.01 cdpdag_LPL + Diphosphate  (cytosol)
   Genes: EF2494

221. Phosphatidylglycerol synthase (LPL specific), EC 2.7.8.5
   0.01 cdpdag_LPL + Glycerol 3-phosphate ⇌ CMP + H+ + 0.01 pgp_LPL  (cytosol)
   Genes: EF3148

222. Phosphatidylglycerol phosphate phosphatase (LPL specific), EC 3.1.3.27
   H2O + 0.01 pgp_LPL → 0.01 pg_LPL + Phosphate  (cytosol)
   Genes: EF0770

223. Cardiolipin Synthase (LPL specific), EC 2.7.8.-
   0.02 pg_LPL ⇌ 0.01 clpn_LPL + Glycerol  (cytosol)
   Genes: (EF0631) or (EF1608)

224. Lipoteichoic acid synthase (LPL specific), EC 2.7.8.20
   0.01 dgdag_LPL + 0.22 pg_LPL → 0.01 preLTA + 0.22 dag_LPL  (cytosol)
   Genes: EF2182

225. Diacylglycerol kinase (LPL specific), EC 2.7.1.107
   ATP + 0.01 dag_LPL → ADP + H+ + 0.01 pa_LPL  (cytosol)
   Genes: (EF0090) and (EF0727) and (EF2411) and (EF2644) and (EF2661)

226. 1,2-diacylglycerol 3-glucosyltransferase (LPL specific), EC 2.4.1.157
   0.01 dag_LPL + 2 UDPglucose → 0.01 dgdag_LPL + 2 H+ + 2 UDP  (cytosol)
   Genes: (EF2890) and (EF2891)

227. Lipoteichoic acid modification (koijbiose)
   preLTA + 14.96 UDPglucose → LTAglc + 14.96 UDP + 14.96 H+  (cytosol)
   Genes: EF2183

228. lysylphosphatidyl-glycerol synthetase
   L-Alanyl-tRNA(Ala) + 0.01 pg_LPL → 0.01 alapg_LPL + TRNA(Ala)  (cytosol)
   Genes: EF3148

229. Tetradecanoyl-[acyl-carrier-protein]:malonyl-[acyl-carrier-protein]  C-acyltransferase, EC 2.3.1.41
   H+ + Malonyl acyl carrier protein + Tetradecanoyl acyl carrier protein → 3 Oxohexadecanoyl acp + Acyl carrier Protein + CO2  (cytosol)
   Genes: (EF0283) or (EF2880)

230. (3R)-3-Hydroxypalmitoyl-[acyl-carrier-protein]:NADP+ oxidoreductase, EC 1.1.1.100
   3 Oxohexadecanoyl acp + H+ + NADPH → 3R 3 Hydroxypalmitoyl acyl carrier protein + NADP+  (cytosol)
   Genes: (EF2881) or (EF1667) or (EF1773)

231. (3R)-3-Hydroxypalmitoyl-[acyl-carrier-protein] hydro-lyase, EC 4.2.1.58
   3R 3 Hydroxypalmitoyl acyl carrier protein → Trans Hexadec 2 enoyl acyl carrier protein + H2O  (cytosol)
   Genes: (EF2878) or (EF0284)

232. Fatty acid enoyl isomerase (FabM reaction), EC 5.3.3.14
   Trans Hexadec 2 enoyl acyl carrier protein ⇌ Cis Hexadec 2 enoyl acyl carrier protein  (cytosol)
   Genes: unknown gene

233. Hexadecanoyl-[acyl-carrier protein]:malonyl-CoA  C-acyltransferase, EC 1.3.1.10
   Trans Hexadec 2 enoyl acyl carrier protein + H+ + NADH → Hexadecanoyl acyl carrier protein + NAD+  (cytosol)
   Genes: (EF0282) or (EF2883)

234. Hexadecanoyl-[acyl-carrier-protein]:malonyl-[acyl-carrier-protein]  C-acyltransferase, EC 2.3.1.41
   H+ + Hexadecanoyl acyl carrier protein + Malonyl acyl carrier protein → 3 Oxooctadecanoyl acp + Acyl carrier Protein + CO2  (cytosol)
   Genes: (EF0283) or (EF2880)

235. (3R)-3-Hydroxyoctadecanoyl-[acyl-carrier-protein]:NADP+ oxidoreductase, EC 1.1.1.100
   3 Oxooctadecanoyl acp + H+ + NADPH → 3R 3 Hydroxyoctadecanoyl acyl carrier protein + NADP+  (cytosol)
   Genes: (EF2881) or (EF1667) or (EF1773)

236. (3R)-3-Hydroxyoctadecanoyl-[acyl-carrier-protein] hydro-lyase, EC 4.2.1.58
   3R 3 Hydroxyoctadecanoyl acyl carrier protein → Trans Octadec 2 enoyl acyl carrier protein + H2O  (cytosol)
   Genes: (EF2878) or (EF0284)

237. Fatty acid enoyl isomerase (FabM reaction, 18:1), EC 5.3.3.14
   Trans Octadec 2 enoyl acyl carrier protein ⇌ Cis Octadec 2 enoyl acyl carrier protein  (cytosol)
   Genes: (EF0282) or (EF2883)

238. Octadecanoyl-[acyl-carrier protein]:malonyl-CoA  C-acyltransferase, EC 1.3.1.10
   Trans Octadec 2 enoyl acyl carrier protein + H+ + NADH → NAD+ + Octadecanoyl acyl carrier protein  (cytosol)
   Genes: (EF0282) or (EF2883)

239. Ascorbate exchange
   asc ⇌  (extracellular space)
   Genes: unknown gene

240. Phosphate exchange
   Phosphate ⇌  (extracellular space)
   Genes: unknown gene

241. Fumarate exchange
   Fumarate ⇌  (extracellular space)
   Genes: unknown gene

242. L-Cysteine exchange
   L-Cysteine ⇌  (extracellular space)
   Genes: unknown gene

243. L-Valine exchange
   L-Valine ⇌  (extracellular space)
   Genes: unknown gene

244. fructose-1-phosphate kinase, EC 2.7.1.56
   ATP + D-Fructose 1-phosphate → ADP + D-Fructose 1,6-bisphosphate + H+  (cytosol)
   Genes: (EF0693) or (EF0718)

245. Fructose-bisphosphatase, EC 3.1.3.11
   D-Fructose 1,6-bisphosphate + H2O → D-Fructose 6-phosphate + Phosphate  (cytosol)
   Genes: EF1503

246. L-Asparagine exchange
   L-Asparagine ⇌  (extracellular space)
   Genes: unknown gene

247. cystathionine g-lyase (substrate homoserine), EC 4.4.1.1
   L-Homoserine ⇌ 2-Oxobutanoate + Ammonium  (cytosol)
   Genes: (EF0290) or (EF0029) or (EF2895)

248. Formate exchange
   Formate ⇌  (extracellular space)
   Genes: unknown gene

249. NADH oxidase (H2O forming)
   2 H+ + 2 NADH + O2 → 2 H2O + 2 NAD+  (cytosol)
   Genes: (EF1586) or (EF2989) Closed in the default model.

250. Isobutyrate exchange
   ibut ⇌  (extracellular space)
   Genes: unknown gene

251. thiaminase
   H2O + Thiamin ⇌ 4-Amino-5-hydroxymethyl-2-methylpyrimidine + H+ + 4-Methyl-5-(2-hydroxyethyl)-thiazole  (cytosol)
   Genes: EF2767

252. vitamine C esterase, EC 3.1.1.1
   asc6p + H2O + H+ ⇌ 3hlg6p  (cytosol)
   Genes: EF1125